One subsystem of ecoli_but (nlarusstone/cf_fba), a genome-scale metabolic model of Escherichia coli str. K-12 substr. MG1655: 268 reactions and 7 genes (part 2 of 2).
The model file names no subsystems; reactions are grouped by the subsystem or pathway that their identifiers have in BiGG, VMH, KEGG or MetaCyc, so a group may be only a fragment of its pathway.

133. Glycerol-3-phosphate transport via diffusion (extracellular to periplasm)
   Glycerol 3-phosphate [extracellular] <=> Glycerol 3-phosphate [periplasm]
   Genes: phoE [b0241] or ompF [b0929] or ompN [b1377] or ompC [b2215]

134. D-glycerate transport via diffusion (extracellular to periplasm)
   (R)-Glycerate [extracellular] <=> (R)-Glycerate [periplasm]
   Genes: phoE [b0241] or ompF [b0929] or ompN [b1377] or ompC [b2215]

135. glycolate transport via diffusion (extracellular to periplasm)
   Glycolate [extracellular] <=> Glycolate [periplasm]
   Genes: phoE [b0241] or ompF [b0929] or ompN [b1377] or ompC [b2215]

136. glycerol transport via diffusion (extracellular to periplasm)
   Glycerol [extracellular] <=> Glycerol [periplasm]
   Genes: phoE [b0241] or ompF [b0929] or ompN [b1377] or ompC [b2215]

137. Glycine transport via diffusion (extracellular to periplasm)
   Glycine [extracellular] <=> Glycine [periplasm]
   Genes: phoE [b0241] or ompF [b0929] or ompN [b1377] or ompC [b2215]

138. GMP transport via diffusion (extracellular to periplasm)
   GMP [extracellular] <=> GMP [periplasm]
   Genes: ompN [b1377] or ompC [b2215] or phoE [b0241] or ompF [b0929]

139. guanosine transport via diffusion (extracellular to periplasm)
   Guanosine [extracellular] <=> Guanosine [periplasm]
   Genes: phoE [b0241] or ompF [b0929] or ompN [b1377] or ompC [b2215]

140. glutathione (ox) transport via diffusion (extracellular to periplasm)
   Oxidized glutathione [extracellular] <=> Oxidized glutathione [periplasm]
   Genes: phoE [b0241] or ompF [b0929] or ompN [b1377] or ompC [b2215]

141. glutathione transport via diffusion (extracellular to periplasm)
   Reduced glutathione [extracellular] <=> Reduced glutathione [periplasm]
   Genes: phoE [b0241] or ompF [b0929] or ompN [b1377] or ompC [b2215]

142. GTP transport via diffusion (extracellular to periplasm)
   GTP [extracellular] <=> GTP [periplasm]
   Genes: phoE [b0241] or ompF [b0929] or ompN [b1377] or ompC [b2215]

143. hydrogen peroxide transport via diffusion (external)
   Hydrogen peroxide [extracellular] <=> Hydrogen peroxide [periplasm]
   Genes: phoE [b0241] or ompF [b0929] or ompN [b1377] or ompC [b2215]

144. H2O transport via diffusion (extracellular to periplasm)
   H2O [extracellular] <=> H2O [periplasm]
   Genes: ompA [b0957] or ompL [b3875] or ompC [b2215] or phoE [b0241] or ompG [b1319] or ompN [b1377] or ompF [b0929] (can also be spontaneous)

145. h2s transport via diffusion (extracellular to periplasm)
   Hydrogen sulfide [extracellular] <=> Hydrogen sulfide [periplasm]
   Genes: phoE [b0241] or ompF [b0929] or ompN [b1377] or ompC [b2215]

146. hydrogen transport via diffusion (extracellular to periplasm)
   H2 [extracellular] <=> H2 [periplasm]
   Genes: phoE [b0241] or ompF [b0929] or ompN [b1377] or ompC [b2215]

147. 3-hydroxycinnamic acid transport via diffusion (extracellular to periplasm)
   3-hydroxycinnamic acid [extracellular] <=> 3-hydroxycinnamic acid [periplasm]
   Genes: phoE [b0241] or ompF [b0929] or ompN [b1377] or ompC [b2215]

148. mercury (Hg+2) transport via diffusion (extracellular to periplasm)
   Hg2+ [extracellular] <=> Hg2+ [periplasm]
   Genes: phoE [b0241] or ompF [b0929] or ompN [b1377] or ompC [b2215]

149. L-histidine transport via diffusion (extracellular to periplasm)
   L-Histidine [extracellular] <=> L-Histidine [periplasm]
   Genes: phoE [b0241] or ompF [b0929] or ompN [b1377] or ompC [b2215]

150. L-homoserine transport via diffusion (extracellular to periplasm)
   L-Homoserine [extracellular] <=> L-Homoserine [periplasm]
   Genes: phoE [b0241] or ompF [b0929] or ompN [b1377] or ompC [b2215]

151. 3-(3-hydroxyphenyl)propionate transport via diffusion (extracellular to periplasm)
   3-(3-hydroxy-phenyl)propionate [extracellular] <=> 3-(3-hydroxy-phenyl)propionate [periplasm]
   Genes: ompF [b0929] or ompN [b1377] or ompC [b2215] or phoE [b0241]

152. Hexanoate transport via diffusion (extracellular to periplasm)
   Hexanoate (n-C6:0) [extracellular] <=> Hexanoate (n-C6:0) [periplasm]
   Genes: ompC [b2215] or phoE [b0241] or ompF [b0929] or ompN [b1377]

153. Hypoxanthine transport via diffusion (extracellular to periplasm)
   Hypoxanthine [extracellular] <=> Hypoxanthine [periplasm]
   Genes: phoE [b0241] or ompF [b0929] or ompN [b1377] or ompC [b2215]

154. proton transport via diffusion (extracellular to periplasm)
   H+ [extracellular] <=> H+ [periplasm]
   Genes: ompF [b0929] or ompN [b1377] or ompC [b2215] or phoE [b0241]

155. L-idonate transport via diffusion (extracellular to periplasm)
   L-Idonate [extracellular] <=> L-Idonate [periplasm]
   Genes: phoE [b0241] or ompF [b0929] or ompN [b1377] or ompC [b2215]

156. L-isoleucine transport via diffusion (extracellular to periplasm)
   L-Isoleucine [extracellular] <=> L-Isoleucine [periplasm]
   Genes: phoE [b0241] or ompF [b0929] or ompN [b1377] or ompC [b2215]

157. IMP transport via diffusion (extracellular to periplasm)
   IMP [extracellular] <=> IMP [periplasm]
   Genes: phoE [b0241] or ompF [b0929] or ompN [b1377] or ompC [b2215]

158. Indole transport via diffusion (extracellular to periplasm)
   Indole [extracellular] <=> Indole [periplasm]
   Genes: phoE [b0241] or ompF [b0929] or ompN [b1377] or ompC [b2215]

159. inositol transport via diffusion (extracellular to periplasm)
   myo-Inositol [extracellular] <=> myo-Inositol [periplasm]
   Genes: phoE [b0241] or ompF [b0929] or ompN [b1377] or ompC [b2215]

160. isethionate transport via diffusion (extracellular to periplasm)
   Isethionic acid [extracellular] <=> Isethionic acid [periplasm]
   Genes: phoE [b0241] or ompF [b0929] or ompN [b1377] or ompC [b2215]

161. potassium transport via diffusion (extracellular to periplasm)
   potassium [extracellular] <=> potassium [periplasm]
   Genes: phoE [b0241] or ompF [b0929] or ompN [b1377] or ompC [b2215]

162. L-alanyl-D-glutamate transport via diffusion (extracellular to periplasm)
   L-alanine-D-glutamate [extracellular] <=> L-alanine-D-glutamate [periplasm]
   Genes: ompC [b2215] or ompN [b1377] or phoE [b0241] or ompF [b0929]

163. L-alanyl-L-glutamate transport via diffusion (extracellular to periplasm)
   L-alanine-L-glutamate [extracellular] <=> L-alanine-L-glutamate [periplasm]
   Genes: ompC [b2215] or ompN [b1377] or phoE [b0241] or ompF [b0929]

164. Lactose transport via diffusion (extracellular to periplasm)
   Lactose [extracellular] <=> Lactose [periplasm]
   Genes: phoE [b0241] or ompF [b0929] or ompN [b1377] or ompC [b2215]

165. L-leucine transport via diffusion (extracellular to periplasm)
   L-Leucine [extracellular] <=> L-Leucine [periplasm]
   Genes: phoE [b0241] or ompF [b0929] or ompN [b1377] or ompC [b2215]

166. lipoate transport via diffusion (extracellular to periplasm)
   Lipoate [extracellular] <=> Lipoate [periplasm]
   Genes: ompN [b1377] or ompC [b2215] or ompF [b0929] or phoE [b0241]

167. L-lysine transport via diffusion (extracellular to periplasm)
   L-Lysine [extracellular] <=> L-Lysine [periplasm]
   Genes: phoE [b0241] or ompF [b0929] or ompN [b1377] or ompC [b2215]

168. L-Lyxose transport via diffusion (extracellular to periplasm)
   L-Lyxose [extracellular] <=> L-Lyxose [periplasm]
   Genes: phoE [b0241] or ompF [b0929] or ompN [b1377] or ompC [b2215]

169. D-Malate transport via diffusion (extracellular to periplasm)
   D-Malate [extracellular] <=> D-Malate [periplasm]
   Genes: ompC [b2215] or ompN [b1377] or phoE [b0241] or ompF [b0929]

170. Malate transport via diffusion (extracellular to periplasm)
   L-Malate [extracellular] <=> L-Malate [periplasm]
   Genes: phoE [b0241] or ompF [b0929] or ompN [b1377] or ompC [b2215]

171. Mannose 6-phosphate transport via diffusion (extracellular to periplasm)
   D-Mannose 6-phosphate [extracellular] <=> D-Mannose 6-phosphate [periplasm]
   Genes: phoE [b0241] or ompF [b0929] or ompN [b1377] or ompC [b2215]

172. 2-O-alpha-mannosyl-D-glycerate transport via diffusion (extracellular to periplasm)
   2(alpha-D-Mannosyl)-D-glycerate [extracellular] <=> 2(alpha-D-Mannosyl)-D-glycerate [periplasm]
   Genes: phoE [b0241] or ompF [b0929] or ompN [b1377] or ompC [b2215]

173. D-mannose transport via diffusion (extracellular to periplasm)
   D-Mannose [extracellular] <=> D-Mannose [periplasm]
   Genes: phoE [b0241] or ompF [b0929] or ompN [b1377] or ompC [b2215]

174. melibiose transport via diffusion (extracellular to periplasm)
   Melibiose [extracellular] <=> Melibiose [periplasm]
   Genes: phoE [b0241] or ompF [b0929] or ompN [b1377] or ompC [b2215]

175. Methanol transport via diffusion (extracellular to periplasm)
   Methanol [extracellular] <=> Methanol [periplasm]
   Genes: ompN [b1377] or ompF [b0929] or ompC [b2215] or phoE [b0241]

176. D-methionine transport via diffusion (extracellular to periplasm)
   D-Methionine [extracellular] <=> D-Methionine [periplasm]
   Genes: phoE [b0241] or ompF [b0929] or ompN [b1377] or ompC [b2215]

177. L-methionine S-oxide diffusion (extracellular)
   L-Methionine Sulfoxide [extracellular] <=> L-Methionine Sulfoxide [periplasm]
   Genes: phoE [b0241] or ompF [b0929] or ompN [b1377] or ompC [b2215]

178. L-methionine R-oxide diffusion (extracellular)
   L-methionine-R-sulfoxide [extracellular] <=> L-methionine-R-sulfoxide [periplasm]
   Genes: phoE [b0241] or ompF [b0929] or ompN [b1377] or ompC [b2215]

179. L-methionine transport via diffusion (extracellular to periplasm)
   L-Methionine [extracellular] <=> L-Methionine [periplasm]
   Genes: phoE [b0241] or ompF [b0929] or ompN [b1377] or ompC [b2215]

180. magnesium (Mg+2) transport via diffusion (extracellular to periplasm)
   magnesium [extracellular] <=> magnesium [periplasm]
   Genes: phoE [b0241] or ompF [b0929] or ompN [b1377] or ompC [b2215]

181. Minocycline transport via diffusion (extracellular to periplasm)
   minocycline [extracellular] <=> minocycline [periplasm]
   Genes: ompN [b1377] or ompC [b2215] or ompF [b0929] or phoE [b0241]

182. S-methyl-L-methionine transport via diffusion (extracellular to periplasm)
   S-Methyl-L-methionine [extracellular] <=> S-Methyl-L-methionine [periplasm]
   Genes: phoE [b0241] or ompF [b0929] or ompN [b1377] or ompC [b2215]

183. mannitol transport via diffusion (extracellular to periplasm)
   D-Mannitol [extracellular] <=> D-Mannitol [periplasm]
   Genes: phoE [b0241] or ompF [b0929] or ompN [b1377] or ompC [b2215]

184. Manganese (Mn+2) transport via diffusion (extracellular to periplasm)
   Mn2+ [extracellular] <=> Mn2+ [periplasm]
   Genes: phoE [b0241] or ompF [b0929] or ompN [b1377] or ompC [b2215]

185. molybdate transport via diffusion (extracellular to periplasm)
   Molybdate [extracellular] <=> Molybdate [periplasm]
   Genes: phoE [b0241] or ompF [b0929] or ompN [b1377] or ompC [b2215]

186. methanesulfonate transport via diffusion (extracellular to periplasm)
   methanesulfonate [extracellular] <=> methanesulfonate [periplasm]
   Genes: phoE [b0241] or ompF [b0929] or ompN [b1377] or ompC [b2215]

187. nitrious oxide transport via diffusion (extracellular to periplasm)
   Nitrous oxide [extracellular] <=> Nitrous oxide [periplasm]
   Genes: phoE [b0241] or ompF [b0929] or ompN [b1377] or ompC [b2215]

188. Nicotinic acid transport via diffusion (extracellular to periplasm)
   Nicotinate [extracellular] <=> Nicotinate [periplasm]
   Genes: phoE [b0241] or ompF [b0929] or ompN [b1377] or ompC [b2215]

189. sodium transport via diffusion (extracellular to periplasm)
   Sodium [extracellular] <=> Sodium [periplasm]
   Genes: phoE [b0241] or ompF [b0929] or ompN [b1377] or ompC [b2215]

190. ammonia transport via diffusion (extracellular to periplasm)
   Ammonium [extracellular] <=> Ammonium [periplasm]
   Genes: phoE [b0241] or ompF [b0929] or ompN [b1377] or ompC [b2215]

191. nickel transport via diffusion (extracellular to periplasm)
   nickel [extracellular] <=> nickel [periplasm]
   Genes: phoE [b0241] or ompF [b0929] or ompN [b1377] or ompC [b2215]

192. NMN transport via diffusion (extracellular to periplasm)
   NMN [extracellular] <=> NMN [periplasm]
   Genes: phoE [b0241] or ompF [b0929] or ompN [b1377] or ompC [b2215]

193. nitrite transport via diffusion (extracellular to periplasm)
   Nitrite [extracellular] <=> Nitrite [periplasm]
   Genes: phoE [b0241] or ompF [b0929] or ompN [b1377] or ompC [b2215]

194. nitrate transport via diffusion (extracellular to periplasm)
   Nitrate [extracellular] <=> Nitrate [periplasm]
   Genes: ompN [b1377] or phoE [b0241] or ompF [b0929] or ompC [b2215]

195. nitric oxide transport via diffusion (extracellular to periplasm)
   Nitric oxide [extracellular] <=> Nitric oxide [periplasm]
   Genes: phoE [b0241] or ompF [b0929] or ompN [b1377] or ompC [b2215]

196. superoxide anion transport via diffusion (extracellular to periplasm)
   Superoxide anion [extracellular] <=> Superoxide anion [periplasm]
   Genes: ompN [b1377] or ompC [b2215] or phoE [b0241] or ompF [b0929]

197. oxygen transport via diffusion (extracellular to periplasm)
   O2 [extracellular] <=> O2 [periplasm]
   Genes: phoE [b0241] or ompF [b0929] or ompN [b1377] or ompC [b2215]

198. Octanoate transport via diffusion (extracellular to periplasm)
   octanoate (n-C8:0) [extracellular] <=> octanoate (n-C8:0) [periplasm]
   Genes: phoE [b0241] or ompF [b0929] or ompN [b1377] or ompC [b2215]

199. ornithine transport via diffusion (extracellular to periplasm)
   Ornithine [extracellular] <=> Ornithine [periplasm]
   Genes: phoE [b0241] or ompF [b0929] or ompN [b1377] or ompC [b2215]

200. Orotate transport via diffusion (extracellular to periplasm)
   Orotate [extracellular] <=> Orotate [periplasm]
   Genes: ompC [b2215] or ompN [b1377] or ompF [b0929] or phoE [b0241]

201. phenethylacetaldehyde transport via diffusion (extracellular to periplasm)
   Phenylacetaldehyde [extracellular] <=> Phenylacetaldehyde [periplasm]
   Genes: phoE [b0241] or ompF [b0929] or ompN [b1377] or ompC [b2215]

202. phenethylamine transport via diffusion (extracellular to periplasm)
   Phenethylamine [extracellular] <=> Phenethylamine [periplasm]
   Genes: phoE [b0241] or ompF [b0929] or ompN [b1377] or ompC [b2215]

203. L-phenylalanine transport via diffusion (extracellular to periplasm)
   L-Phenylalanine [extracellular] <=> L-Phenylalanine [periplasm]
   Genes: phoE [b0241] or ompF [b0929] or ompN [b1377] or ompC [b2215]

204. phosphate transport via diffusion (extracellular to periplasm)
   Phosphate [extracellular] <=> Phosphate [periplasm]
   Genes: phoE [b0241] or ompF [b0929] or ompN [b1377] or ompC [b2215]

205. Pantothenate transport via diffusion (extracellular to periplasm)
   (R)-Pantothenate [extracellular] <=> (R)-Pantothenate [periplasm]
   Genes: phoE [b0241] or ompF [b0929] or ompN [b1377] or ompC [b2215]

206. propanal transport via diffusion (extracellular to periplasm)
   Propanal [extracellular] <=> Propanal [periplasm]
   Genes: phoE [b0241] or ompF [b0929] or ompN [b1377] or ompC [b2215]

207. propionate transport via diffusion
   Propionate (n-C3:0) [extracellular] <=> Propionate (n-C3:0) [periplasm]
   Genes: ompN [b1377] or ompF [b0929] or ompC [b2215] or phoE [b0241]

208. 3-phenylpropionate transport via diffusion (extracellular to periplasm)
   Phenylpropanoate [extracellular] <=> Phenylpropanoate [periplasm]
   Genes: phoE [b0241] or ompF [b0929] or ompN [b1377] or ompC [b2215]

209. Phosphonate transport via diffusion (extracellular to periplasm)
   Phosphonate [extracellular] <=> Phosphonate [periplasm]
   Genes: phoE [b0241] or ompF [b0929] or ompN [b1377] or ompC [b2215]

210. L-Prolinylglycine transport via diffusion (extracellular to periplasm)
   L-Prolinylglycine [extracellular] <=> L-Prolinylglycine [periplasm]
   Genes: phoE [b0241] or ompF [b0929] or ompN [b1377] or ompC [b2215]

211. L-proline transport via diffusion (extracellular to periplasm)
   L-Proline [extracellular] <=> L-Proline [periplasm]
   Genes: ompN [b1377] or ompC [b2215] or phoE [b0241] or ompF [b0929]

212. psicoselysine transporter via diffusion (extracellular)
   psicoselysine [extracellular] <=> psicoselysine [periplasm]
   Genes: ompC [b2215] or ompN [b1377] or phoE [b0241] or ompF [b0929]

213. phospho-L-serine transport via diffusion (extracellular to periplasm)
   O-Phospho-L-serine [extracellular] <=> O-Phospho-L-serine [periplasm]
   Genes: phoE [b0241] or ompF [b0929] or ompN [b1377] or ompC [b2215]

214. putrescine transport via diffusion (extracellular to periplasm)
   Putrescine [extracellular] <=> Putrescine [periplasm]
   Genes: phoE [b0241] or ompF [b0929] or ompN [b1377] or ompC [b2215]

215. pyridoxamine transport via diffusion (extracellular)
   Pyridoxamine [extracellular] <=> Pyridoxamine [periplasm]
   Genes: ompC [b2215] or ompF [b0929] or ompN [b1377] or phoE [b0241]

216. pyridoxine transport via diffusion (extracellular)
   Pyridoxine [extracellular] <=> Pyridoxine [periplasm]
   Genes: ompC [b2215] or ompF [b0929] or ompN [b1377] or phoE [b0241]

217. pyridoxal transport via diffusion (extracellular)
   Pyridoxal [extracellular] <=> Pyridoxal [periplasm]
   Genes: ompC [b2215] or ompF [b0929] or ompN [b1377] or phoE [b0241]

218. pyruvate transport via diffusion (extracellular to periplasm)
   Pyruvate [extracellular] <=> Pyruvate [periplasm]
   Genes: phoE [b0241] or ompF [b0929] or ompN [b1377] or ompC [b2215]

219. Quinate transport via diffusion (extracellular to periplasm)
   Quinate [extracellular] <=> Quinate [periplasm]
   Genes: ompC [b2215] or ompN [b1377] or phoE [b0241] or ompF [b0929]

220. Ribose 5-phosphate transport via diffusion (extracellular to periplasm)
   alpha-D-Ribose 5-phosphate [extracellular] <=> alpha-D-Ribose 5-phosphate [periplasm]
   Genes: phoE [b0241] or ompF [b0929] or ompN [b1377] or ompC [b2215]

221. ribose transport via diffusion (extracellular to periplasm)
   D-Ribose [extracellular] <=> D-Ribose [periplasm]
   Genes: phoE [b0241] or ompF [b0929] or ompN [b1377] or ompC [b2215]

222. L-rhamnose transport via diffusion (extracellular to periplasm)
   L-Rhamnose [extracellular] <=> L-Rhamnose [periplasm]
   Genes: ompC [b2215] or phoE [b0241] or ompF [b0929] or ompN [b1377]

223. D-sorbitol transport via diffusion (extracellular to periplasm)
   D-Sorbitol [extracellular] <=> D-Sorbitol [periplasm]
   Genes: phoE [b0241] or ompF [b0929] or ompN [b1377] or ompC [b2215]

224. selenate transport via diffusion (extracellular to periplasm)
   Selenate [extracellular] <=> Selenate [periplasm]
   Genes: ompN [b1377] or ompF [b0929] or ompC [b2215] or phoE [b0241]

225. L-serine transport via diffusion (extracellular to periplasm)
   L-Serine [extracellular] <=> L-Serine [periplasm]
   Genes: phoE [b0241] or ompF [b0929] or ompN [b1377] or ompC [b2215]

226. shikimate transport via diffusion (extracellular to periplasm)
   Shikimate [extracellular] <=> Shikimate [periplasm]
   Genes: phoE [b0241] or ompF [b0929] or ompN [b1377] or ompC [b2215]

227. selenite transport via diffusion (extracellular to periplasm)
   selenite [extracellular] <=> selenite [periplasm]
   Genes: ompN [b1377] or ompF [b0929] or ompC [b2215] or phoE [b0241]

228. SO2 transport via diffusion (extracellular to periplasm)
   sulfur dioxide [extracellular] <=> sulfur dioxide [periplasm]
   Genes: phoE [b0241] or ompF [b0929] or ompN [b1377] or ompC [b2215]

229. sulfite transport via diffusion (extracellular to periplasm)
   Sulfite [extracellular] <=> Sulfite [periplasm]
   Genes: phoE [b0241] or ompF [b0929] or ompN [b1377] or ompC [b2215]

230. sulfate transport via diffusion (extracellular to periplasm)
   Sulfate [extracellular] <=> Sulfate [periplasm]
   Genes: phoE [b0241] or ompF [b0929] or ompN [b1377] or ompC [b2215]

231. spermidine transport via diffusion (extracellular to periplasm)
   Spermidine [extracellular] <=> Spermidine [periplasm]
   Genes: phoE [b0241] or ompF [b0929] or ompN [b1377] or ompC [b2215]

232. succinate transport via diffusion (extracellular to periplasm)
   Succinate [extracellular] <=> Succinate [periplasm]
   Genes: phoE [b0241] or ompF [b0929] or ompN [b1377] or ompC [b2215]

233. sucrose transport transport via diffusion (extracellular to periplasm)
   Sucrose [extracellular] <=> Sucrose [periplasm]
   Genes: phoE [b0241] or ompF [b0929] or ompN [b1377] or ompC [b2215]

234. sulfoaceate transport via diffusion (extracellular to periplasm)
   sulfoacetate [extracellular] <=> sulfoacetate [periplasm]
   Genes: ompN [b1377] or ompC [b2215] or phoE [b0241] or ompF [b0929]

235. D-tartrate transport via diffusion (extracellular to periplasm)
   D-tartrate [extracellular] <=> D-tartrate [periplasm]
   Genes: ompN [b1377] or ompC [b2215] or phoE [b0241] or ompF [b0929]

236. Tartrate transport via diffusion (extracellular to periplasm)
   L-tartrate [extracellular] <=> L-tartrate [periplasm]
   Genes: phoE [b0241] or ompF [b0929] or ompN [b1377] or ompC [b2215]

237. taurine transport via diffusion (extracellular to periplasm)
   Taurine [extracellular] <=> Taurine [periplasm]
   Genes: phoE [b0241] or ompF [b0929] or ompN [b1377] or ompC [b2215]

238. Thiocyanate transport via diffusion (extracellular to periplasm)
   Thiocyanate [extracellular] <=> Thiocyanate [periplasm]
   Genes: phoE [b0241] or ompF [b0929] or ompN [b1377] or ompC [b2215]

239. thymidine transport via diffusion (extracellular to periplasm)
   Thymidine [extracellular] <=> Thymidine [periplasm]
   Genes: phoE [b0241] or ompF [b0929] or ompN [b1377] or ompC [b2215]

240. Thiamine transport via diffusion (extracellular to periplasm)
   Thiamin [extracellular] <=> Thiamin [periplasm]
   Genes: phoE [b0241] or ompF [b0929] or ompN [b1377] or ompC [b2215]

241. phospho-L-threonine transport via diffusion (extracellular to periplasm)
   L-Threonine O-3-phosphate [extracellular] <=> L-Threonine O-3-phosphate [periplasm]
   Genes: phoE [b0241] or ompF [b0929] or ompN [b1377] or ompC [b2215]

242. L-threonine transport via diffusion (extracellular to periplasm)
   L-Threonine [extracellular] <=> L-Threonine [periplasm]
   Genes: phoE [b0241] or ompF [b0929] or ompN [b1377] or ompC [b2215]

243. thymine transport via diffusion (extracellular to periplasm)
   Thymine [extracellular] <=> Thymine [periplasm]
   Genes: ompF [b0929] or ompN [b1377] or ompC [b2215] or phoE [b0241]

244. Trimethylamine N-oxide transport via diffusion (extracellular to periplasm)
   Trimethylamine N-oxide [extracellular] <=> Trimethylamine N-oxide [periplasm]
   Genes: phoE [b0241] or ompF [b0929] or ompN [b1377] or ompC [b2215]

245. Trimethylamine transport via diffusion (extracellular to periplasm)
   trimethylamine [extracellular] <=> trimethylamine [periplasm]
   Genes: phoE [b0241] or ompF [b0929] or ompN [b1377] or ompC [b2215]

246. trehalose transport via diffusion (extracellular to periplasm)
   Trehalose [extracellular] <=> Trehalose [periplasm]
   Genes: phoE [b0241] or ompF [b0929] or ompN [b1377] or ompC [b2215]

247. L-tryptophan transport via diffusion (extracellular to periplasm)
   L-Tryptophan [extracellular] <=> L-Tryptophan [periplasm]
   Genes: phoE [b0241] or ompF [b0929] or ompN [b1377] or ompC [b2215]

248. thiosulfate transport via diffusion (extracellular to periplasm)
   Thiosulfate [extracellular] <=> Thiosulfate [periplasm]
   Genes: phoE [b0241] or ompF [b0929] or ompN [b1377] or ompC [b2215]

249. Tetracycline transport via diffusion (extracellular to periplasm)
   tetracycline [extracellular] <=> tetracycline [periplasm]
   Genes: ompN [b1377] or ompC [b2215] or ompF [b0929] or phoE [b0241]

250. tungstate transport via diffusion (extracellular to periplasm)
   tungstate [extracellular] <=> tungstate [periplasm]
   Genes: ompC [b2215] or ompN [b1377] or phoE [b0241] or ompF [b0929]

251. tyramine transport via diffusion (extracellular to periplasm)
   Tyramine [extracellular] <=> Tyramine [periplasm]
   Genes: phoE [b0241] or ompF [b0929] or ompN [b1377] or ompC [b2215]

252. phopho-L-tyrosine transport via diffusion (extracellular to periplasm)
   Phosphotyrosine [extracellular] <=> Phosphotyrosine [periplasm]
   Genes: ompC [b2215] or phoE [b0241] or ompF [b0929] or ompN [b1377]

253. L-tyrosine transport via diffusion (extracellular to periplasm)
   L-Tyrosine [extracellular] <=> L-Tyrosine [periplasm]
   Genes: phoE [b0241] or ompF [b0929] or ompN [b1377] or ompC [b2215]

254. UDP-N-acetyl-D-glucosamine transport via diffusion (extracellular to periplasm)
   UDP-N-acetyl-D-glucosamine [extracellular] <=> UDP-N-acetyl-D-glucosamine [periplasm]
   Genes: phoE [b0241] or ompF [b0929] or ompN [b1377] or ompC [b2215]

255. UDP-N-acetyl-D-galactosamine transport via diffusion (extracellular to periplasm)
   UDP-N-acetyl-D-galactosamine [extracellular] <=> UDP-N-acetyl-D-galactosamine [periplasm]
   Genes: phoE [b0241] or ompF [b0929] or ompN [b1377] or ompC [b2215]

256. UDPgalactose transport via diffusion (extracellular to periplasm)
   UDPgalactose [extracellular] <=> UDPgalactose [periplasm]
   Genes: phoE [b0241] or ompF [b0929] or ompN [b1377] or ompC [b2215]

257. UDP-D-glucuronate transport via diffusion (extracellular to periplasm)
   UDP-D-glucuronate [extracellular] <=> UDP-D-glucuronate [periplasm]
   Genes: phoE [b0241] or ompF [b0929] or ompN [b1377] or ompC [b2215]

258. UDPglucose transport via diffusion (extracellular to periplasm)
   UDPglucose [extracellular] <=> UDPglucose [periplasm]
   Genes: phoE [b0241] or ompF [b0929] or ompN [b1377] or ompC [b2215]

259. UMP transport via diffusion (extracellular to periplasm)
   UMP [extracellular] <=> UMP [periplasm]
   Genes: ompF [b0929] or ompN [b1377] or ompC [b2215] or phoE [b0241]

260. uracil transport via diffusion (extracellular to periplasm)
   Uracil [extracellular] <=> Uracil [periplasm]
   Genes: phoE [b0241] or ompF [b0929] or ompN [b1377] or ompC [b2215]

261. Urea transport via diffusion (extracellular to periplasm)
   Urea [extracellular] <=> Urea [periplasm]
   Genes: phoE [b0241] or ompF [b0929] or ompN [b1377] or ompC [b2215]

262. L-valine transport via diffusion (extracellular to periplasm)
   L-Valine [extracellular] <=> L-Valine [periplasm]
   Genes: phoE [b0241] or ompF [b0929] or ompN [b1377] or ompC [b2215]

263. xanthine transport via diffusion (extracellular to periplasm)
   Xanthine [extracellular] <=> Xanthine [periplasm]
   Genes: phoE [b0241] or ompF [b0929] or ompN [b1377] or ompC [b2215]

264. XMP transport via diffusion (extracellular to periplasm)
   Xanthosine 5'-phosphate [extracellular] <=> Xanthosine 5'-phosphate [periplasm]
   Genes: phoE [b0241] or ompF [b0929] or ompN [b1377] or ompC [b2215]

265. xanthosine transport via diffusion (extracellular to periplasm)
   Xanthosine [extracellular] <=> Xanthosine [periplasm]
   Genes: phoE [b0241] or ompF [b0929] or ompN [b1377] or ompC [b2215]

266. L-xylulose transport via diffusion (extracellular to periplasm)
   L-Xylulose [extracellular] <=> L-Xylulose [periplasm]
   Genes: phoE [b0241] or ompF [b0929] or ompN [b1377] or ompC [b2215]

267. D-xylose transport via diffusion (extracellular to periplasm)
   D-Xylose [extracellular] <=> D-Xylose [periplasm]
   Genes: phoE [b0241] or ompF [b0929] or ompN [b1377] or ompC [b2215]

268. zinc (Zn+2) transport via diffusion (extracellular to periplasm)
   Zinc [extracellular] <=> Zinc [periplasm]
   Genes: phoE [b0241] or ompF [b0929] or ompN [b1377] or ompC [b2215]

Subsystem: Transport, Outer Membrane Porin